De Novo Triacylglycerol Biosynthesis TG(18:3(6Z,9Z,12Z)/24:0/20:4(8Z,11Z,14Z,17Z)) (SMP0173177)

Organism: Rattus norvegicus
Category: Metabolite Pathway / Metabolic
Propagated by homology from SMP0024497

Description
A triglyceride (TG, triacylglycerol, TAG, or triacylglyceride) is an ester derived from glycerol and three fatty acids. Triglycerides are the main constituents of body fat in humans and other animals, as well as vegetable fat. They are also present in the blood to enable the bidirectional transference of adipose fat and blood glucose from the liver, and are a major component of human skin oils. (Wikipedia) De novo biosynthesis of triglycerides is also known as the phosphatidic acid pathway, and it is mainly associated with the liver and adipose tissue. All membrane-localized enzymes are coloured dark green in the image. First, dihydroxyacetone phosphate (or glycerone phosphate) from glycolysis is used by the cytosolic enzyme glycerol-3-phosphate dehydrogenase [NAD(+)] to synthesize sn-glycerol 3-phosphate. Second, the mitochondrial outer membrane enzyme glycerol-3-phosphate acyltransferase esterifies an acyl-group to the sn-1 position of sn-glycerol 3-phosphate to form 1-acyl-sn-glycerol 3-phosphate (lysophosphatidic acid or LPA). The next three steps are localized to the endoplasmic reticulum membrane. The enzyme 1-acyl-sn-glycerol-3-phosphate acyltransferase converts LPA into phosphatidic acid (1,2-diacyl-sn-glycerol 3-phosphate) by esterifying an acyl-group to the sn-2 position of the glycerol backbone. Next, magnesium-dependent phosphatidate phosphatase catalyzes the conversion of phosphatidic acid into diacylglycerol. Last, the enzyme diacylglycerol O-acyltransferase synthesizes triacylglycerol from diacylglycerol and a fatty acyl-CoA.

Reactions among these elements
1. Dihydroxyacetone phosphate + NADH => Glycerol 3-phosphate + NAD; catalyst: Glycerol-3-phosphate dehydrogenase [NAD(+)], cytoplasmic
2. γ-Linolenoyl-CoA + Glycerol 3-phosphate => Coenzyme A + LysoPA(18:3(6Z,9Z,12Z)/0:0); catalyst: Glycerol-3-phosphate acyltransferase (Gpat2)
3. LysoPA(18:3(6Z,9Z,12Z)/0:0) + Tetracosanoyl-CoA   => Coenzyme A + PA(18:3(6Z,9Z,12Z)/24:0); catalyst: 1-Acyl-sn-glycerol-3-phosphate acyltransferase
4. PA(18:3(6Z,9Z,12Z)/24:0) + Water => DG(18:3(6Z,9Z,12Z)/24:0/0:0) + Phosphate; catalyst: Phosphatidate phosphatase
5. DG(18:3(6Z,9Z,12Z)/24:0/0:0) + Eicosatetraenoyl-CoA => TG(18:3(6Z,9Z,12Z)/24:0/20:4(8Z,11Z,14Z,17Z)) + Coenzyme A; catalyst: Diacylglycerol O-acyltransferase

Proteins
Glycerol-3-phosphate dehydrogenase [NAD(+)], cytoplasmic (Gpd1, Q5I0F4)

Metabolites
Coenzyme A; DG(18:3(6Z,9Z,12Z)/24:0/0:0); Dihydroxyacetone phosphate; Eicosatetraenoyl-CoA; Glycerol 3-phosphate; Hydrogen Ion; LysoPA(18:3(6Z,9Z,12Z)/0:0); NAD; NADH; PA(18:3(6Z,9Z,12Z)/24:0); Phosphate; Tetracosanoyl-CoA  ; TG(18:3(6Z,9Z,12Z)/24:0/20:4(8Z,11Z,14Z,17Z)); Water; γ-Linolenoyl-CoA

References
PMID 15057822, PMID 22673903